gapfilled (petemeng/metagenomics-best-practices): Threonine and Lysine Metabolism
Organism: an organism or community that the file does not name
11 reactions and 9 genes.
The model file names no subsystems; reactions are grouped by the subsystem or pathway that their identifiers have in BiGG, VMH, KEGG or MetaCyc, so a group may be only a fragment of its pathway.

1. Aspartate kinase, EC 2.7.2.4
   L-Aspartate + ATP ⇌ 4-Phospho-L-aspartate + ADP  (cytosol)
   Genes: SGB_024__k141_38992_202 or SGB_024__k141_8671_35

2. Aspartate-semialdehyde dehydrogenase, EC 1.2.1.11
   L-Aspartate 4-semialdehyde + Nicotinamide adenine dinucleotide phosphate + Phosphate ⇌ 4-Phospho-L-aspartate + H+ + Nicotinamide adenine dinucleotide phosphate - reduced  (cytosol)
   Genes: SGB_024__k141_38992_197

3. L-allo-threonine dehydrogenase, EC 1.1.1.381
   L-Allo-threonine + Nicotinamide adenine dinucleotide phosphate ⇌ L-2-Amino-3-oxobutanoate + H+ + Nicotinamide adenine dinucleotide phosphate - reduced  (cytosol)

4. Diaminopimelate epimerase, EC 5.1.1.7
   LL-2,6-Diaminoheptanedioate ⇌ Meso-2,6-Diaminoheptanedioate  (cytosol)
   Genes: SGB_024__k141_38992_198

5. Diaminopimelate decarboxylase, EC 4.1.1.20
   Meso-2,6-Diaminoheptanedioate + H+ → CO2 + L-Lysine  (cytosol)
   Genes: SGB_024__k141_38992_203

6. Homoserine dehydrogenase (NADPH), EC 1.1.1.3
   L-Homoserine + Nicotinamide adenine dinucleotide phosphate ⇌ L-Aspartate 4-semialdehyde + H+ + Nicotinamide adenine dinucleotide phosphate - reduced  (cytosol)
   Genes: SGB_024__k141_8671_35

7. Dihydrodipicolinate synthase
   L-Aspartate 4-semialdehyde + Pyruvate → 2,3-Dihydrodipicolinate + 2 H2O + H+  (cytosol)
   Genes: SGB_024__k141_38992_199

8. Homoserine kinase, EC 2.7.1.39
   ATP + L-Homoserine → ADP + H+ + O-Phospho-L-homoserine  (cytosol)
   Genes: SGB_024__k141_8671_37

9. Threonine synthase, EC 4.2.3.1
   H2O + O-Phospho-L-homoserine → Phosphate + L-Threonine  (cytosol)
   Genes: SGB_024__k141_8671_36

10. Threonine aldolase, EC 4.1.2.48, 4.1.2.5
   L-Threonine → Acetaldehyde + Glycine  (cytosol)
   Genes: SGB_024__k141_38992_170

11. L-allo-Threonine Aldolase
   L-Allo-threonine → Acetaldehyde + Glycine  (cytosol)
   Genes: SGB_024__k141_38992_170